Gut microbiome atlas model msp_0063: Butanoate metabolism
Organism: Bacteroides clarus (metagenomic species pangenome msp_0063)
12 reactions.
The model file names no subsystems; reactions are grouped by the subsystem or pathway that their identifiers have in BiGG, VMH, KEGG or MetaCyc, so a group may be only a fragment of its pathway.

reaction | equation | compartment | EC | gene rule | PMID
rxn00869: butyraldehyde:NAD+ oxidoreductase (CoA-acetylating) | NAD + CoA + Butanal -> NADH + H+ + Butyryl-CoA | cytosol | 1.2.1.10, 1.2.1.57 | - | -
rxn00871: Butanoyl-CoA:orthophosphate butanoyltransferase | Phosphate + H+ + Butyryl-CoA <-> CoA + Butanoylphosphate | cytosol | 2.3.1.19 | - | -
rxn01236: ATP:butyrate 1-phosphotransferase | ADP + Butanoylphosphate -> ATP + H+ + Butyrate | cytosol | 2.7.2.7 | - | -
rxn00875: Butanoyl-CoA:acetate CoA-transferase | Acetate + Butyryl-CoA -> Acetyl-CoA + Butyrate | cytosol | 2.8.3.8 | - | -
rxn03641: acetyl-CoA: 4-hydroxybutanoate CoA transferase | Acetyl-CoA + 4-Hydroxybutanoate <-> Acetate + 4-Hydroxybutyryl-CoA | cytosol | 2.8.3.- | - | -
rxn03642: 4-hydroxybutyryl-CoA dehydratase | 4-Hydroxybutyryl-CoA <-> H2O + 3-Butenoyl-CoA | cytosol | 4.2.1.120 | - | -
rxn02171: Vinylacetyl-CoA delta3-delta2-isomerase | 3-Butenoyl-CoA <-> Crotonyl-CoA | cytosol | 5.3.3.3 | - | -
rxn01201: 4-Hydroxybutanoate:NAD+ oxidoreductase | NADH + H+ + 4-Oxobutanoate -> NAD + 4-Hydroxybutanoate | cytosol | 1.1.1.61 | - | -
rxn01686: (S,S)-Butane-2,3-diol:NAD+ oxidoreductase | NADH + H+ + ACTN -> NAD + (S,S)-2,3-Butanediol | cytosol | 1.1.1.76 | - | -
rxn02527 | NADH + H+ + Butanal -> NAD + n-Butanol | cytosol | 1.1.1.- | - | -
rxn02528 | NADPH + H+ + Butanal <-> NADP + n-Butanol | cytosol | 1.1.1.- | - | -
rxn03468: 3-Butyn-1-al:NAD+ oxidoreductase | H2O + NAD + 3-Butyn-1-al -> NADH + 2 H+ + 3-Butynoate | cytosol | 1.2.1.3 | - | -